A KEGG organism pathway
Organism: Geobacter sulfurreducens KN400 (Prokaryotes > Bacteria > Thermodesulfobacteriota > Geobacter)
Genes are placed on KEGG's reference pathway by orthology. The organism may not use every step.

## Reaction sequence 1
1. UMP <=> UDP. ATP + UMP <=> ADP + UDP (R00158, EC 2.7.4.22). Catalysed by uridylate kinase: pyrH (KN400_1945).
2. UDP <=> UTP. ATP + UDP <=> ADP + UTP (R00156, EC 2.7.4.6). Catalysed by nucleoside-diphosphate kinase: ndk (KN400_1086).
3. UTP => CTP. ATP + UTP + Ammonia <=> ADP + Orthophosphate + CTP (R00571, EC 6.3.4.2). Catalysed by CTP synthase: pyrG (KN400_1921). Alternatively: ATP + UTP + L-Glutamine + H2O <=> ADP + Orthophosphate + CTP + L-Glutamate (R00573, EC 6.3.4.2). Catalysed by CTP synthase: pyrG.
4. CTP <=> CDP. ATP + CDP <=> ADP + CTP (R00570, EC 2.7.4.6). Catalysed by nucleoside-diphosphate kinase: ndk.

## Reaction sequence 2
1. L-Glutamine => Carbamoyl phosphate. 2 ATP + L-Glutamine + HCO3- + H2O <=> 2 ADP + Orthophosphate + L-Glutamate + Carbamoyl phosphate (R00575, EC 6.3.5.5). Catalysed by carbamoyl-phosphate synthase large subunit: carB (KN400_1250), KN400_3516; carbamoyl-phosphate synthase small subunit: carA (KN400_1247).
2. Carbamoyl phosphate => N-Carbamoyl-L-aspartate. Carbamoyl phosphate + L-Aspartate <=> Orthophosphate + N-Carbamoyl-L-aspartate (R01397, EC 2.1.3.2). Catalysed by aspartate carbamoyltransferase catalytic subunit: pyrB (KN400_1245).
3. N-Carbamoyl-L-aspartate <=> (S)-Dihydroorotate. (S)-Dihydroorotate + H2O <=> N-Carbamoyl-L-aspartate (R01993, EC 3.5.2.3). Catalysed by dihydroorotase: pyrC (KN400_1246).
4. (S)-Dihydroorotate <=> Orotate. (S)-Dihydroorotate + NAD+ <=> Orotate + H+ + NADH (R01869, EC 1.3.1.14). Catalysed by dihydroorotate dehydrogenase electron transfer subunit: pyrK (KN400_1780); dihydroorotate dehydrogenase (NAD+) catalytic subunit: pyrD (KN400_1779).
5. Orotate + 5-Phospho-alpha-D-ribose 1-diphosphate <=> Orotidine 5'-phosphate. Orotidine 5'-phosphate + Diphosphate <=> Orotate + 5-Phospho-alpha-D-ribose 1-diphosphate (R01870, EC 2.4.2.10). Catalysed by orotate phosphoribosyltransferase: pyrE (KN400_1660).
6. Orotidine 5'-phosphate => UMP. Orotidine 5'-phosphate <=> UMP + CO2 (R00965, EC 4.1.1.23). Catalysed by orotidine-5'-phosphate decarboxylase: pyrF (KN400_1488).

## Reaction sequence 3
1. UDP => dUDP. dUDP + Thioredoxin disulfide + H2O <=> Thioredoxin + UDP (R02018, EC 1.17.4.1). Catalysed by ribonucleoside-diphosphate reductase alpha chain: nrdJ (KN400_1897).
2. dUDP <=> dUTP. ATP + dUDP <=> ADP + dUTP (R02331, EC 2.7.4.6). Catalysed by nucleoside-diphosphate kinase: ndk.
3. dUTP => dUMP. dUTP + H2O <=> dUMP + Diphosphate (R02100, EC 3.6.1.23). Catalysed by dUTP diphosphatase: dut (KN400_1617).
4. dUMP => dTMP. 5,10-Methylenetetrahydrofolate + dUMP + NADPH + H+ <=> Tetrahydrofolate + dTMP + NADP+ (R06613, EC 2.1.1.148). Catalysed by thymidylate synthase (FAD): thyX (KN400_3045).
5. dTMP => dTDP. ATP + dTMP <=> ADP + dTDP (R02094, EC 2.7.4.9). Catalysed by dTMP kinase: tmk-1 (KN400_2175), tmk-2 (KN400_3242).
6. dTDP <=> dTTP. ATP + dTDP <=> ADP + dTTP (R02093, EC 2.7.4.6). Catalysed by nucleoside-diphosphate kinase: ndk.

## Reaction sequence 4
1. ADP => dADP. dADP + Thioredoxin disulfide + H2O <=> Thioredoxin + ADP (R02017, EC 1.17.4.1). Catalysed by ribonucleoside-diphosphate reductase alpha chain: nrdJ.
2. dADP => dATP. ATP + dADP <=> ADP + dATP (R01137, EC 2.7.4.6). Catalysed by nucleoside-diphosphate kinase: ndk.
3. New starting compound: GDP => dGDP. dGDP + Thioredoxin disulfide + H2O <=> GDP + Thioredoxin (R02019, EC 1.17.4.1). Catalysed by ribonucleoside-diphosphate reductase alpha chain: nrdJ.
4. dGDP => dGTP. ATP + dGDP <=> ADP + dGTP (R01857, EC 2.7.4.6). Catalysed by nucleoside-diphosphate kinase: ndk.
5. New starting compound: CDP => dCDP. dCDP + Thioredoxin disulfide + H2O <=> Thioredoxin + CDP (R02024, EC 1.17.4.1). Catalysed by ribonucleoside-diphosphate reductase alpha chain: nrdJ.
6. dCDP <=> dCTP. ATP + dCDP <=> ADP + dCTP (R02326, EC 2.7.4.6). Catalysed by nucleoside-diphosphate kinase: ndk.
7. New starting compound: UDP => dUDP. Reaction R02018 (nrdJ), as in step 1 of reaction sequence 3.
8. dUDP <=> dUTP. Reaction R02331 (ndk), as in step 2 of reaction sequence 3.

## Further reactions
- 3-Oxopropanoate => 3-Hydroxypropanoate. 3-Hydroxypropanoate + NADP+ <=> 3-Oxopropanoate + NADPH + H+ (R09289, EC 1.1.1.-). Catalysed by 3-hydroxy acid dehydrogenase / malonic semialdehyde reductase: KN400_0173.
- Uracil => UMP. UMP + Diphosphate <=> Uracil + 5-Phospho-alpha-D-ribose 1-diphosphate (R00966, EC 2.4.2.9). Catalysed by uracil phosphoribosyltransferase: upp (KN400_0920); pyrimidine operon attenuation protein / uracil phosphoribosyltransferase: pyrR (KN400_1244).
- UMP => Uridine. UMP + H2O <=> Uridine + Orthophosphate (R00963, EC 3.1.3.5). Catalysed by 5'/3'-nucleotidase: surE (KN400_1547).
- Uridine <=> Uracil. Uridine + Orthophosphate <=> Uracil + alpha-D-Ribose 1-phosphate (R01876, EC 2.4.2.2, 2.4.2.3). Catalysed by uridine phosphorylase: KN400_1687; purine/pyrimidine-nucleoside phosphorylase: KN400_1301.
- dUMP => dUDP. ATP + dUMP <=> ADP + dUDP (R02098, EC 2.7.4.9). Catalysed by dTMP kinase: tmk-1, tmk-2.
- dUMP => Deoxyuridine. dUMP + H2O <=> Deoxyuridine + Orthophosphate (R02102, EC 3.1.3.5). Catalysed by 5'/3'-nucleotidase: surE.
- Deoxyuridine <=> Uracil. Deoxyuridine + Orthophosphate <=> Uracil + 2-Deoxy-D-ribose 1-phosphate (R02484, EC 2.4.2.3). Catalysed by uridine phosphorylase: KN400_1687.
- dTMP => Thymidine. dTMP + H2O <=> Thymidine + Orthophosphate (R01569, EC 3.1.3.5). Catalysed by 5'/3'-nucleotidase: surE.
- Thymidine <=> Thymine + 2-Deoxy-D-ribose 1-phosphate. Thymidine + Orthophosphate <=> Thymine + 2-Deoxy-D-ribose 1-phosphate (R01570, EC 2.4.2.2). Catalysed by purine/pyrimidine-nucleoside phosphorylase: KN400_1301.
- dTTP => dTMP. dTTP + H2O <=> dTMP + Diphosphate (R11323, EC 3.6.1.9, 3.6.1.-). Catalysed by nucleoside triphosphate diphosphatase: mazG (KN400_1150); nucleoside triphosphate pyrophosphatase: maf (KN400_2491).
- UTP => UMP. UTP + H2O <=> UMP + Diphosphate (R00662, EC 3.6.1.9, 3.6.1.-). Catalysed by nucleoside triphosphate diphosphatase: mazG; nucleoside triphosphate pyrophosphatase: maf; UTP pyrophosphatase: KN400_0154.
- CTP => CMP. CTP + H2O <=> CMP + Diphosphate (R00515, EC 3.6.1.9, 3.6.1.-). Catalysed by nucleoside triphosphate diphosphatase: mazG; nucleoside triphosphate pyrophosphatase: maf.
- Cytosine <=> Cytidine. Cytidine + Orthophosphate <=> Cytosine + alpha-D-Ribose 1-phosphate (R02296, EC 2.4.2.2). Catalysed by purine/pyrimidine-nucleoside phosphorylase: KN400_1301.
- CMP => Cytidine. CMP + H2O <=> Cytidine + Orthophosphate (R00511, EC 3.1.3.5). Catalysed by 5'/3'-nucleotidase: surE.
- CMP <=> CDP. ATP + CMP <=> ADP + CDP (R00512, EC 2.7.4.25). Catalysed by CMP/dCMP kinase: cmk (KN400_2543).
- dCMP => dUMP. dCMP + H2O <=> dUMP + Ammonia (R01663, EC 3.5.4.12). Catalysed by dCMP deaminase: KN400_1708.
- dCMP => Deoxycytidine. dCMP + H2O <=> Deoxycytidine + Orthophosphate (R01664, EC 3.1.3.5). Catalysed by 5'/3'-nucleotidase: surE.
- dCMP <=> dCDP. ATP + dCMP <=> ADP + dCDP (R01665, EC 2.7.4.25). Catalysed by CMP/dCMP kinase: cmk.
- 2'-Deoxy-5-hydroxymethylcytidine-5'-diphosphate => 2'-Deoxy-5-hydroxymethylcytidine-5'-triphosphate. 2'-Deoxy-5-hydroxymethylcytidine-5'-diphosphate + ATP <=> 2'-Deoxy-5-hydroxymethylcytidine-5'-triphosphate + ADP (R00139, EC 2.7.4.6). Catalysed by nucleoside-diphosphate kinase: ndk.
- 2',3'-Cyclic UMP => 3'-UMP. 2',3'-Cyclic UMP + H2O <=> 3'-UMP (R03538, EC 3.1.4.16). Catalysed by 2',3'-cyclic-nucleotide 2'-phosphodiesterase: KN400_1113.
- 3'-UMP => Uridine. 3'-UMP + H2O <=> Uridine + Orthophosphate (R01877, EC 3.1.3.6). Catalysed by 5'/3'-nucleotidase: surE.
- 2',3'-Cyclic CMP => 3'-CMP. 2',3'-Cyclic CMP + H2O <=> 3'-CMP (R03929, EC 3.1.4.16). Catalysed by 2',3'-cyclic-nucleotide 2'-phosphodiesterase: KN400_1113.
- 3'-CMP => Cytidine. 3'-CMP + H2O <=> Cytidine + Orthophosphate (R02370, EC 3.1.3.6). Catalysed by 5'/3'-nucleotidase: surE.

This pathway is Pyrimidine metabolism - Geobacter sulfurreducens KN400.
KEGG pathway gsk00240
Class: Metabolism > Nucleotide metabolism

## Modules complete in this genome
- Pyrimidine ribonucleotide biosynthesis, UMP => UDP/UTP,CDP/CTP (M00052)
